One subsystem of GCA_000165735.1 (dienerlab/2026_strain_course), a genome-scale metabolic model of an organism or community that the file does not name: 3 reactions and 2 genes.

- ATP + Acetate <-> ADP + Acetylphosphate in the cytosol. ATP:acetate phosphotransferase (EC 2.7.2.1), encoded by GL538208_1_763. KEGG R00315; MetaNetX MNXR95269.
- ATP + Propionate <-> ADP + Propionyl phosphate in the cytosol. ATP:propanoate phosphotransferase (EC 2.7.2.15, 2.7.2.1), encoded by GL538208_1_763. KEGG R01353; MetaNetX MNXR106946.
- H2O + 5-10-Methenyltetrahydrofolate <-> H+ + 10-Formyltetrahydrofolate in the cytosol. 5,10-Methenyltetrahydrofolate 5-hydrolase(decyclizing) (EC 3.5.4.9), encoded by GL538208_1_145. KEGG R01655; MetaNetX MNXR101748.

Genes: GL538208_1_763, GL538208_1_145

Subsystem: purine nucleobases degradation I (anaerobic)